Path2Models BMID000000141592: Peptidoglycan biosynthesis
Organism: Ramlibacter tataouinensis (strain ATCC BAA-407 / DSM 14655 / LMG 21543 / TTB310)
15 reactions and 21 genes.
The model assigns no subsystems; reactions are grouped by the KEGG pathway of their KEGG reaction, so a group may be only a fragment of its pathway. Arrows are two-way because the pipeline did not curate directions.

reaction | equation | compartment | EC | gene rule | PMID
MNXR5251_i: UDP-N-acetylmuramoyl-L-alanyl-D-glutamyl-meso-2,6-diaminoheptanedioate:D-alanyl-D-alanine ligase(ADP-forming) | H(+) + UDP-N-acetylmuramoyl-L-alanyl-D-glutamyl-6-carboxy-L-lysyl-D-alanyl-D-alanine + ADP + phosphate ⇌ UDP-N-acetylmuramoyl-L-alanyl-D-gamma-glutamyl-meso-2,6-diaminoheptanedioate(4-) + ATP + D-alanyl-D-alanine | intracellular | 6.3.2.10, 6.3.2.15 | Rta_09660 or MetaCyc_GHCU_998_MONOMER | -
MNXR614_i: D-alanine:D-alanine ligase (ADP-forming) | H(+) + D-alanyl-D-alanine + ADP + phosphate ⇌ 2 D-alanine zwitterion + ATP | intracellular | 6.3.2.4 | Rta_09720 or MetaCyc_GHCU_1004_MONOMER | -
MNXR56012_i: UDP-N-acetylmuramoyl-L-alanyl-D-glutamyl-L-lysine:alanyl-D-alanine ligase (ADP-forming) | H(+) + ADP + UDP-N-acetyl-alpha-D-muramoyl-L-alanyl-gamma-D-glutamyl-L-lysyl-D-alanyl-D-alanine + phosphate ⇌ ATP + D-alanyl-D-alanine + UDP-N-acetylmuramoyl-L-alanyl-D-gamma-glutamyl-L-lysine(3-) | intracellular | 6.3.2.10 | Rta_09660 | -
MNXR5186_i: UDP-N-acetylmuramoyl-L-alanyl-D-glutamate:(L)-meso-2,6-diaminoheptanedioate gamma-ligase (ADP-forming) | H(+) + UDP-N-acetylmuramoyl-L-alanyl-D-gamma-glutamyl-meso-2,6-diaminoheptanedioate(4-) + ADP + phosphate ⇌ ATP + meso-2,6-diaminopimelic acid dizwitterion + UDP-N-acetylmuramoyl-L-alanyl-D-glutamate(4-) | intracellular | 6.3.2.13 | Rta_09640 or MetaCyc_GHCU_997_MONOMER | -
MNXR5205_i: UDP-N-acetylmuramoyl-L-alanine:D-glutamate ligase(ADP-forming) | H(+) + ADP + phosphate + UDP-N-acetylmuramoyl-L-alanyl-D-glutamate(4-) ⇌ UDP-N-acetylmuramoyl-L-alaninate(3-) + ATP + D-glutamate | intracellular | 6.3.2.9 | Rta_09680 or MetaCyc_GHCU_1000_MONOMER | -
MNXR55986_i: UDP-N-acetylmuramate:L-alanine ligase (ADP-forming) | H(+) + UDP-N-acetylmuramoyl-L-alaninate(3-) + ADP + phosphate ⇌ ATP + L-alanine zwitterion + UDP-N-acetyl-alpha-D-muramate | intracellular | 6.3.2.8 | Rta_09710 or MetaCyc_GHCU_1003_MONOMER | -
MNXR56251_i: UDP-N-acetylmuramate:NADP+ oxidoreductase | H(+) + NADH(2-) + UDP-N-acetyl-3-O-(1-carboxylatovinyl)-alpha-D-glucosamine ⇌ UDP-N-acetyl-alpha-D-muramate + NAD(+) | intracellular | 1.1.1.158 | Rta_10580 | -
MNXR55988_i: UDP-N-acetylmuramate:NADP+ oxidoreductase | H(+) + UDP-N-acetyl-3-O-(1-carboxylatovinyl)-alpha-D-glucosamine + NADPH ⇌ NADP(+) + UDP-N-acetyl-alpha-D-muramate | intracellular | 1.1.1.158 | Rta_10580 or MetaCyc_GHCU_1092_MONOMER | -
MNXR56541_i: undecaprenyl-diphosphate phosphohydrolase | H2O + Undecaprenyl diphosphate ⇌ H(+) + ditrans,octacis-undecaprenyl phosphate + phosphate | intracellular | 3.6.1.27 | Rta_13140 or Rta_26900 | -
MNXR59903_i: UDPMurAc(oyl-L-Ala-D-gamma-Glu-L-Lys-D-Ala-D-Ala):undecaprenyl-phosphate phospho-N-acetylmuramoyl-pentapeptide-transferase | undecaprenyldiphosphonato-N-acetylmuramoyl-L-alanyl-D-gamma-glutamyl-L-lysyl-D-alanyl-D-alanine + UMP(2-) ⇌ UDP-N-acetyl-alpha-D-muramoyl-L-alanyl-gamma-D-glutamyl-L-lysyl-D-alanyl-D-alanine + ditrans,octacis-undecaprenyl phosphate | intracellular | 2.7.8.13 | Rta_09670 | -
MNXR36199_i: UDP-N-acetylmuramoyl-L-alanyl-gamma-D-glutamyl-meso-2,6-diaminopimeloyl-D-alanyl-D-alanine:undecaprenyl-phosphate phospho-N-acetylmuramoyl-pentapeptide-transferase | UDP-N-acetylmuramoyl-L-alanyl-D-glutamyl-6-carboxy-L-lysyl-D-alanyl-D-alanine + ditrans,octacis-undecaprenyl phosphate ⇌ N-acetylmuramoyl-L-alanyl-D-glutamyl-meso-2,6-diaminopimelyl-D-alanyl-D-alanine-diphosphoundecaprenol + UMP(2-) | intracellular | 2.7.8.13 | Rta_09670 or MetaCyc_GHCU_999_MONOMER | -
MNXR55985_i: UDP-N-acetyl-D-glucosamine:undecaprenyl-diphospho-N-acetylmuramoyl-L-alanyl-gamma-D-glutamyl-meso-2,6-diaminopimeloyl-D-alanyl-D-alanine 4-beta-N-acetylglucosaminlytransferase | H(+) + N-acetylmuramoyl-L-alanyl-D-glutamyl-meso-2,6-diaminopimelyl-D-alanyl-D-alanine-diphosphoundecaprenyl-N-acetylglucosamine + UDP ⇌ N-acetylmuramoyl-L-alanyl-D-glutamyl-meso-2,6-diaminopimelyl-D-alanyl-D-alanine-diphosphoundecaprenol + UDP-N-acetyl-alpha-D-glucosamine(2-) | intracellular | 2.4.1.227 | Rta_09700 or MetaCyc_GHCU_1002_MONOMER | -
MNXR55980_i: Phosphoenolpyruvate:UDP-N-acetyl-D-glucosamine 1-carboxyvinyl-transferase | UDP-N-acetyl-alpha-D-glucosamine(2-) + phosphoenolpyruvate ⇌ UDP-N-acetyl-3-O-(1-carboxylatovinyl)-alpha-D-glucosamine + phosphate | intracellular | 2.5.1.7 | Rta_08210 or MetaCyc_GHCU_849_MONOMER | -
MNXR55984_i: UDP-N-acetyl-D-glucosamine:N-acetyl-alpha-D-muramyl(oyl-L-Ala-gamma-D-Glu-L-Lys-D-Ala-D-Ala)-diphosphoundecaprenol 4-beta-N-acetylglucosaminlytransferase | H(+) + undecaprenyldiphosphonato-N-acetyl-(N-acetylglucosaminyl)muramoyl-L-alanyl-gamma-D-glutamyl-L-lysyl-D-alanyl-D-alanine + UDP ⇌ undecaprenyldiphosphonato-N-acetylmuramoyl-L-alanyl-D-gamma-glutamyl-L-lysyl-D-alanyl-D-alanine + UDP-N-acetyl-alpha-D-glucosamine(2-) | intracellular | 2.4.1.227 | Rta_09700 | -
MNXR33795_i: ATP:undecaprenol phosphotransferase | H(+) + ADP + ditrans,octacis-undecaprenyl phosphate ⇌ ATP + di-trans,poly-cis-undecaprenol | intracellular | 2.7.1.66 | MetaCyc_GHCU_2762_MONOMER | -